Arginine and proline metabolism in Escherichia coli 5905
Subsystem of AGORA2 Escherichia coli 5905, a genome-scale metabolic model of Escherichia coli 5905, version 2.01. It holds 44 reactions and 64 genes.

1. 1-Pyrroline-4-hydroxy-2-carboxylate aminohydrolase (decyclizing) (1P4H2CBXLAH), EC 3.5.4.22
   1-Pyrroline-4-hydroxy-2-carboxylate + Water + proton <=> 2,5-Dioxopentanoate + Ammonium  (cytosol)
   Genes: BE22_RS21880

2. 5-deoxyadenosine nuclosidase (5DOAN)
   5-Deoxyadenosine + Water => 5-deoxyribose + Adenine  (cytosol)

3. Trans-aconitate methyltransferase (ACONMT), EC 2.1.1.144
   trans-Aconitate + S-Adenosyl-L-methionine => E-3-carboxy-2-pentenedioate 6-methyl ester + S-Adenosyl-L-homocysteine  (cytosol)
   Genes: BE22_RS14995 or WP_001286575.1

4. S-Adenosyl-L-methionine:[myelin-basic-protein]-arginine N-omega methyltransferase (MBPAOMT)
   S-Adenosyl-L-methionine + [Myeline basic protein] L-arginine <=> S-Adenosyl-L-homocysteine + proton + [Myeline basic protein] N(omega)-methyl-L-arginine  (cytosol)
   Genes: WP_000096047.1

5. acetylornithine transaminase (ACOTA), EC 2.6.1.11
   N(2)-acetyl-L-ornithine + 2-Oxoglutarate <=> 2-acetamido-5-oxopentanoate + L-glutamate  (cytosol)
   Genes: 1005558.3.5284_7.peg

6. glutamate 5-kinase (GLU5K), EC 2.7.2.11
   ATP + L-glutamate => ADP + L-Glutamate 5-phosphate  (cytosol)
   Genes: 1005558.3.581.peg

7. Glutamate-5-semialdehyde dehydrogenase, reversible (G5SDr), EC 1.2.1.41
   L-Glutamate 5-phosphate + proton + Nicotinamide adenine dinucleotide phosphate - reduced <=> L-Glutamate 5-semialdehyde + Nicotinamide adenine dinucleotide phosphate + hydrogenphosphate  (cytosol)
   Genes: 1005558.3.582.peg

8. ornithine transacetylase (ORNTAC), EC 2.3.1.35
   N(2)-acetyl-L-ornithine + L-glutamate <=> N-acetyl-L-glutamate(2-) + Ornithine  (cytosol)
   Genes: 1005558.3.5283.peg

9. acetylglutamate kinase (ACGK), EC 2.7.2.8
   N-acetyl-L-glutamate(2-) + ATP => N-acetyl-L-gamma-glutamyl phosphate(3-) + ADP  (cytosol)
   Genes: (BE22_RS01250 or WP_001295507.1) or (WP_001295507.1 or BE22_RS01250)

10. L-Arginine:glycine amidinotransferase (ARGAMDTR)
   4-Aminobutanoate + L-arginine <=> 4-Guanidinobutanoate + Ornithine  (cytosol)
   Genes: BE22_RS19685 or BE22_RS08880 or BE22_RS01310 or BE22_RS24255 or WP_001003708.1

11. 4-Guanidinobutanoate amidinohydrolase (4GBTAH)
   4-Guanidinobutanoate + Water <=> 4-Aminobutanoate + Urea  (cytosol)
   Genes: BE22_RS22265 or WP_001358763.1

12. Adenosylmethionine Decarboxylase (ADMDC), EC 4.1.1.50
   S-Adenosyl-L-methionine + proton => S-Adenosylmethioninamine + Carbon dioxide  (cytosol)
   Genes: BE22_RS23725

13. allophanate hydrolase (ALPHNH), EC 3.5.1.54
   Allophanate + Water + 3 proton => 2 Carbon dioxide + 2 Ammonium  (cytosol)
   Genes: BE22_RS20520 and BE22_RS20515

14. amidase (AMID), EC 3.5.1.4
   4-Guanidinobutanamide + Water => 4-Guanidinobutanoate + Ammonium  (cytosol)
   Genes: BE22_RS23125

15. amidase (AMID2), EC 3.5.1.4
   Water + 2-Phenylacetamide => Ammonium + phenylacetate  (cytosol)
   Genes: BE22_RS23125

16. amidase (AMID4), EC 3.5.1.4
   Acetamide + Water => Acetate + Ammonium  (cytosol)
   Genes: BE22_RS23125

17. amidase (AMID5), EC 3.5.1.4
   Acrylamide + Water => acrylate + Ammonium  (cytosol)
   Genes: BE22_RS23125

18. arginine decarboxylase (ARGDC), EC 4.1.1.19
   L-arginine + proton => agmatinium(2+) + Carbon dioxide  (cytosol)
   Genes: BE22_RS00445 or BE22_RS06500 or (WP_001295380.1 or WP_000978640.1)

19. agmatinase (AGMT), EC 3.5.3.11
   agmatinium(2+) + Water => Putrescine + Urea  (cytosol)
   Genes: BE22_RS06510 or WP_000105558.1

20. Spermidine:putrescine 4-aminobutyltransferase (PSCNABT)
   Putrescine + Spermidine <=> trimethylenediaminium + Homospermidine  (cytosol)
   Genes: WP_001301705.1 or BE22_RS01350

21. Putrescine:putrescine 4-aminobutyltransferase (ammonia-forming) (PTRCABT)
   2 Putrescine <=> Homospermidine + Ammonium  (cytosol)
   Genes: BE22_RS01350 or WP_001301705.1

22. Putrescine Transaminase (PTRCTA), EC 2.6.1.29
   2-Oxoglutarate + Putrescine => 4-Aminobutanal + L-glutamate  (cytosol)
   Genes: BE22_RS05605 or WP_001303670.1

23. Arginine racemase (ARGR)
   L-arginine <=> D-arginine  (cytosol)
   Genes: BE22_RS09520 or BE22_RS01640

24. Arginine succinyltransferase (AST), EC 2.3.1.109
   L-arginine + Succinyl-CoA => Coenzyme A + proton + N2-Succinyl-L-arginine  (cytosol)
   Genes: WP_000989419.1 or BE22_RS13070

25. Succinylarginine dihydrolase (SADH), EC 2.6.1.69
   2 Water + 2 proton + N2-Succinyl-L-arginine => Carbon dioxide + 2 Ammonium + N2-Succinyl-L-ornithine  (cytosol)
   Genes: WP_000995025.1 or BE22_RS13080

26. Succinylornithine transaminase (SOTA), EC 2.6.1.81
   2-Oxoglutarate + N2-Succinyl-L-ornithine => L-glutamate + N2-Succinyl-L-glutamate 5-semialdehyde  (cytosol)
   Genes: BE22_RS13065

27. Succinylglutamic semialdehyde dehydrogenase (SGSAD), EC 1.2.1.71
   Water + Nicotinamide adenine dinucleotide + N2-Succinyl-L-glutamate 5-semialdehyde => 2 proton + Nicotinamide adenine dinucleotide - reduced + N2-Succinyl-L-glutamate  (cytosol)
   Genes: BE22_RS13075

28. Succinylglutamate desuccinylase (SGDS), EC 3.5.1.96
   Water + N2-Succinyl-L-glutamate => L-glutamate + Succinate  (cytosol)
   Genes: (WP_000368529.1 or BE22_RS13085) or (BE22_RS13085 or WP_000368529.1)

29. Carbamate kinase (CBMK)
   ATP + Carbon dioxide + Ammonium => ADP + Carbamoyl phosphate + 2 proton  (cytosol)
   Genes: WP_000855396.1 or BE22_RS22350 or WP_000038002.1 or BE22_RS21330 or WP_000661635.1

30. N-acetylornithine carbamoyltransferase (ACOCT), EC 2.1.3.9
   N(2)-acetyl-L-ornithine + Carbamoyl phosphate => N-Acetyl-L-citrulline + hydrogenphosphate  (cytosol)
   Genes: BE22_RS06520 or WP_000098611.1 or WP_000087270.1 or BE22_RS08875

31. Creatinine iminohydrolase (CRTNIH)
   creatinine + Water + proton <=> N-Methylhydantoin + Ammonium  (cytosol)
   Genes: WP_001176295.1 or BE22_RS15935

32. L-Erythro-4-Hydroxyglutamate:2-Oxoglutarate Aminotransferase (EHGLAT), EC 2.6.1.1
   2-Oxoglutarate + erythro-4-hydroxy-L-glutamate(1-) => 4-hydroxy-2-oxoglutarate(2-) + L-glutamate  (cytosol)
   Genes: BE22_RS19155

33. 2-dehydro-3-deoxy-phosphogluconate aldolase (DDPGA), EC 4.1.2.14
   4-hydroxy-2-oxoglutarate(2-) <=> glyoxylate + Pyruvate  (cytosol)
   Genes: (BE22_RS12540 and BE22_RS12540) or BE22_RS12540

34. gamma-glutamyl-gamma aminobutyric acid dehydrogenase (GGGABADr), EC 1.2.1.-
   gamma-glutamyl-gamma-butyraldehyde + Water + Nicotinamide adenine dinucleotide phosphate <=> gamma-glutamyl-gamma aminobutyric acid + 2 proton + Nicotinamide adenine dinucleotide phosphate - reduced  (cytosol)
   Genes: BE22_RS15795 or (BE22_RS04000 or WP_000799956.1)

35. Gamma-glutamyl-gamma aminobutyric acid dehydrogenase, NAD (GGGABARr), EC 1.2.1.-
   gamma-glutamyl-gamma-butyraldehyde + Water + Nicotinamide adenine dinucleotide <=> gamma-glutamyl-gamma aminobutyric acid + 2 proton + Nicotinamide adenine dinucleotide - reduced  (cytosol)
   Genes: BE22_RS15795 or (WP_000799956.1 or BE22_RS04000)

36. methylthioadenosine nucleosidase (MTAN), EC 3.2.2.16
   5-Methylthioadenosine + Water => 5-Methylthio-D-ribose + Adenine  (cytosol)
   Genes: BE22_RS23530 and BE22_RS23530

37. L-ProlineNADP+ 5-oxidoreductase (P5CRyr), EC 1.5.1.2
   Nicotinamide adenine dinucleotide phosphate + L-proline <=> 1-Pyrroline-5-carboxylate + 2 proton + Nicotinamide adenine dinucleotide phosphate - reduced  (cytosol)
   Genes: WP_001301911.1 or BE22_RS22030

38. L-ProlineNAD+ 5-Oxidoreductase (PRO1x), EC 1.5.1.2, 1.5.99.8
   Nicotinamide adenine dinucleotide + L-proline => 1-Pyrroline-5-carboxylate + 2 proton + Nicotinamide adenine dinucleotide - reduced  (cytosol)
   Genes: WP_001301911.1 or BE22_RS22030

39. Proline Dehydrogenase (PROD2), EC 1.5.-.-, 1.5.99.8
   Flavin adenine dinucleotide oxidized + L-proline => 1-Pyrroline-5-carboxylate + Flavin adenine dinucleotide reduced + proton  (cytosol)
   Genes: BE22_RS18365

40. Proline dehydrogenase (trans-4-Hydroxy-L-proline) (PROD3), EC 1.5.99.8
   trans-4-hydroxy-L-proline + Flavin adenine dinucleotide oxidized <=> L-1-Pyrroline-3-hydroxy-5-carboxylate + Flavin adenine dinucleotide reduced + proton  (cytosol)
   Genes: BE22_RS18365

41. Glutathionylspermidine amidase (GSPMDA), EC 3.5.1.78
   Glutathionylspermidine + Water => Reduced glutathione + Spermidine  (cytosol)
   Genes: BE22_RS06000

42. Glutathionylspermidine synthetase (GSPMDS), EC 6.3.1.8
   ATP + Reduced glutathione + Spermidine => ADP + Glutathionylspermidine + proton + hydrogenphosphate  (cytosol)
   Genes: BE22_RS06000

43. Spermidine acetyltransferase (SPMDAT1), EC 2.3.1.57
   Acetyl-CoA + Spermidine => N(1)-acetylspermidinium(2+) + Coenzyme A + proton  (cytosol)
   Genes: BE22_RS13940 or WP_001138581.1

44. Spermidine acetyltransferase (N8) (SPMDAT2), EC 2.3.1.57, 2.6.1.29
   Acetyl-CoA + Spermidine => Coenzyme A + proton + N(8)-acetylspermidinium(2+)  (cytosol)
   Genes: BE22_RS13940 or WP_001138581.1